# Biosynthesis of secondary metabolites - Shewanella livingstonensis (part 1 of 3)
KEGG pathway slj01110
Organism: Shewanella livingstonensis (Prokaryotes > Bacteria > other Gammaproteobacteria > Shewanella)
The steps and any description are KEGG's general ones. This genome's genes are matched to them by orthology.
Class: Pathway map

[Heme biosynthesis, plants and bacteria, glutamate => heme (module M00121, complete in this genome)]
Step 1: L-Glutamate <=> L-Glutamyl-tRNA(Glu). tRNA(Glu) + L-Glutamate + ATP <=> L-Glutamyl-tRNA(Glu) + Diphosphate + AMP (R05578, EC 6.1.1.17). Catalysed by glutamyl-tRNA synthetase: EGC82_15435.
Step 2: L-Glutamyl-tRNA(Glu) <=> (S)-4-Amino-5-oxopentanoate. L-Glutamyl-tRNA(Glu) + NADPH + H+ <=> (S)-4-Amino-5-oxopentanoate + tRNA(Glu) + NADP+ (R04109, EC 1.2.1.70). Catalysed by glutamyl-tRNA reductase: EGC82_17725.
Step 3: (S)-4-Amino-5-oxopentanoate <=> 5-Aminolevulinate. 5-Aminolevulinate <=> (S)-4-Amino-5-oxopentanoate (R02272, EC 5.4.3.8). Catalysed by glutamate-1-semialdehyde 2,1-aminomutase: hemL (EGC82_17080).
Step 4: 5-Aminolevulinate <=> Porphobilinogen. 2 5-Aminolevulinate <=> Porphobilinogen + 2 H2O (R00036, EC 4.2.1.24). Catalysed by porphobilinogen synthase: hemB (EGC82_03845).
Step 5: Porphobilinogen <=> Hydroxymethylbilane. 4 Porphobilinogen + H2O <=> Hydroxymethylbilane + 4 Ammonia (R00084, EC 2.5.1.61). Catalysed by hydroxymethylbilane synthase: EGC82_03710.
Step 6: Hydroxymethylbilane <=> Uroporphyrinogen III. Hydroxymethylbilane <=> Uroporphyrinogen III + H2O (R03165, EC 4.2.1.75). Catalysed by uroporphyrinogen-III synthase: EGC82_03705.
Step 7: Uroporphyrinogen III <=> Coproporphyrinogen III. Uroporphyrinogen III <=> Coproporphyrinogen III + 4 CO2 (R03197, EC 4.1.1.37). Catalysed by uroporphyrinogen decarboxylase: EGC82_03925.
Step 8: Coproporphyrinogen III <=> Protoporphyrinogen IX. Coproporphyrinogen III + Oxygen <=> Protoporphyrinogen IX + 2 CO2 + 2 H2O (R03220, EC 1.3.3.3). Catalysed by coproporphyrinogen III oxidase: EGC82_01265. Alternatively: Coproporphyrinogen III + 2 S-Adenosyl-L-methionine <=> Protoporphyrinogen IX + 2 CO2 + 2 L-Methionine + 2 5'-Deoxyadenosine (R06895, EC 1.3.98.3). Catalysed by oxygen-independent coproporphyrinogen III oxidase: hemN (EGC82_01345).
Step 9: Protoporphyrinogen IX <=> Protoporphyrin. Protoporphyrinogen IX + 3 Quinone <=> Protoporphyrin + 3 Hydroquinone (R09489, EC 1.3.5.3). Catalysed by menaquinone-dependent protoporphyrinogen oxidase: EGC82_01200, EGC82_01210, EGC82_05730.
Step 10: Protoporphyrin <=> Heme. Protoporphyrin + Fe2+ <=> Heme + 2 H+ (R00310, EC 4.98.1.1). Catalysed by protoporphyrin/coproporphyrin ferrochelatase: EGC82_16430.

[Valine/isoleucine biosynthesis, pyruvate => valine / 2-oxobutanoate => isoleucine (module M00019, complete in this genome)]
Step 1: Pyruvate <=> (S)-2-Acetolactate. (S)-2-Acetolactate + CO2 <=> 2 Pyruvate (R00226, EC 2.2.1.6). Catalysed by acetolactate synthase I/II/III large subunit: EGC82_03600, EGC82_13360; acetolactate synthase I/III small subunit: ilvN (EGC82_13365); acetolactate synthase II small subunit: EGC82_03605.
Step 2: (S)-2-Acetolactate <=> 3-Hydroxy-3-methyl-2-oxobutanoic acid (R05071, EC 1.1.1.86). Catalysed by ketol-acid reductoisomerase: EGC82_03590.
Step 3: 3-Hydroxy-3-methyl-2-oxobutanoic acid <=> (R)-2,3-Dihydroxy-3-methylbutanoate. (R)-2,3-Dihydroxy-3-methylbutanoate + NADP+ <=> 3-Hydroxy-3-methyl-2-oxobutanoic acid + NADPH + H+ (R04440, EC 1.1.1.86). Catalysed by ketol-acid reductoisomerase: EGC82_03590.
- Alternative to steps 2-3: (S)-2-Acetolactate => (R)-2,3-Dihydroxy-3-methylbutanoate. (R)-2,3-Dihydroxy-3-methylbutanoate + NADP+ <=> (S)-2-Acetolactate + NADPH + H+ (R04439, EC 1.1.1.86). Catalysed by ketol-acid reductoisomerase: EGC82_03590.
Step 4: (R)-2,3-Dihydroxy-3-methylbutanoate <=> 3-Methyl-2-oxobutanoic acid. (R)-2,3-Dihydroxy-3-methylbutanoate <=> 3-Methyl-2-oxobutanoic acid + H2O (R04441, EC 4.2.1.9). Catalysed by dihydroxy-acid dehydratase: EGC82_03610.
Step 5: 3-Methyl-2-oxobutanoic acid <=> L-Valine. L-Valine + 2-Oxoglutarate <=> 3-Methyl-2-oxobutanoic acid + L-Glutamate (R01214, EC 2.6.1.42). Catalysed by branched-chain amino acid aminotransferase: EGC82_03555.
Step 6: New starting compound: 2-Oxobutanoate <=> (S)-2-Aceto-2-hydroxybutanoate. Pyruvate + 2-Oxobutanoate <=> (S)-2-Aceto-2-hydroxybutanoate + CO2 (R08648, EC 2.2.1.6). Catalysed by acetolactate synthase I/II/III large subunit: EGC82_03600, EGC82_13360; acetolactate synthase I/III small subunit: ilvN; acetolactate synthase II small subunit: EGC82_03605.
Step 7: (S)-2-Aceto-2-hydroxybutanoate <=> (R)-3-Hydroxy-3-methyl-2-oxopentanoate (R05069, EC 1.1.1.86). Catalysed by ketol-acid reductoisomerase: EGC82_03590.
Step 8: (R)-3-Hydroxy-3-methyl-2-oxopentanoate <=> (R)-2,3-Dihydroxy-3-methylpentanoate. (R)-2,3-Dihydroxy-3-methylpentanoate + NADP+ <=> (R)-3-Hydroxy-3-methyl-2-oxopentanoate + NADPH + H+ (R05068, EC 1.1.1.86). Catalysed by ketol-acid reductoisomerase: EGC82_03590.
Step 9: (R)-2,3-Dihydroxy-3-methylpentanoate <=> (S)-3-Methyl-2-oxopentanoic acid. (R)-2,3-Dihydroxy-3-methylpentanoate <=> (S)-3-Methyl-2-oxopentanoic acid + H2O (R05070, EC 4.2.1.9). Catalysed by dihydroxy-acid dehydratase: EGC82_03610.
Step 10: (S)-3-Methyl-2-oxopentanoic acid <=> L-Isoleucine. L-Isoleucine + 2-Oxoglutarate <=> (S)-3-Methyl-2-oxopentanoic acid + L-Glutamate (R02199, EC 2.6.1.42). Catalysed by branched-chain amino acid aminotransferase: EGC82_03555.

[Histidine biosynthesis, PRPP => histidine (module M00026, complete in this genome)]
Step 1: 5-Phospho-alpha-D-ribose 1-diphosphate <=> 1-(5-Phospho-D-ribosyl)-ATP. 1-(5-Phospho-D-ribosyl)-ATP + Diphosphate <=> ATP + 5-Phospho-alpha-D-ribose 1-diphosphate (R01071, EC 2.4.2.17). Catalysed by ATP phosphoribosyltransferase: EGC82_13150.
Step 2: 1-(5-Phospho-D-ribosyl)-ATP <=> Phosphoribosyl-AMP. 1-(5-Phospho-D-ribosyl)-ATP + H2O <=> Phosphoribosyl-AMP + Diphosphate (R04035, EC 3.6.1.31). Catalysed by phosphoribosyl-AMP cyclohydrolase / phosphoribosyl-ATP pyrophosphohydrolase: EGC82_13185.
Step 3: Phosphoribosyl-AMP <=> 5-(5-Phospho-D-ribosylaminoformimino)-1-(5-phosphoribosyl)-imidazole-4-carboxamide. Phosphoribosyl-AMP + H2O <=> 5-(5-Phospho-D-ribosylaminoformimino)-1-(5-phosphoribosyl)-imidazole-4-carboxamide (R04037, EC 3.5.4.19). Catalysed by phosphoribosyl-AMP cyclohydrolase / phosphoribosyl-ATP pyrophosphohydrolase: EGC82_13185.
Step 4: 5-(5-Phospho-D-ribosylaminoformimino)-1-(5-phosphoribosyl)-imidazole-4-carboxamide <=> N-(5'-Phospho-D-1'-ribulosylformimino)-5-amino-1-(5''-phospho-D-ribosyl)-4-imidazolecarboxamide (R04640, EC 5.3.1.16). Catalysed by phosphoribosylformimino-5-aminoimidazole carboxamide ribotide isomerase: hisA (EGC82_13175).
Step 5: N-(5'-Phospho-D-1'-ribulosylformimino)-5-amino-1-(5''-phospho-D-ribosyl)-4-imidazolecarboxamide <=> D-erythro-1-(Imidazol-4-yl)glycerol 3-phosphate. N-(5'-Phospho-D-1'-ribulosylformimino)-5-amino-1-(5''-phospho-D-ribosyl)-4-imidazolecarboxamide + L-Glutamine <=> D-erythro-1-(Imidazol-4-yl)glycerol 3-phosphate + 1-(5'-Phosphoribosyl)-5-amino-4-imidazolecarboxamide + L-Glutamate (R04558, EC 4.3.2.10). Catalysed by imidazole glycerol-phosphate synthase subunit HisF: hisF (EGC82_13180); imidazole glycerol-phosphate synthase subunit HisH: hisH (EGC82_13170).
Step 6: D-erythro-1-(Imidazol-4-yl)glycerol 3-phosphate <=> 3-(Imidazol-4-yl)-2-oxopropyl phosphate. D-erythro-1-(Imidazol-4-yl)glycerol 3-phosphate <=> 3-(Imidazol-4-yl)-2-oxopropyl phosphate + H2O (R03457, EC 4.2.1.19). Catalysed by imidazoleglycerol-phosphate dehydratase / histidinol-phosphatase: hisB (EGC82_13165).
Step 7: 3-(Imidazol-4-yl)-2-oxopropyl phosphate <=> L-Histidinol phosphate. L-Histidinol phosphate + 2-Oxoglutarate <=> 3-(Imidazol-4-yl)-2-oxopropyl phosphate + L-Glutamate (R03243, EC 2.6.1.9). Catalysed by histidinol-phosphate aminotransferase: EGC82_13160.
Step 8: L-Histidinol phosphate <=> L-Histidinol. L-Histidinol phosphate + H2O <=> L-Histidinol + Orthophosphate (R03013, EC 3.1.3.15). Catalysed by imidazoleglycerol-phosphate dehydratase / histidinol-phosphatase: hisB.
Step 9: L-Histidinol <=> L-Histidinal. L-Histidinol + NAD+ <=> L-Histidinal + NADH + H+ (R03012, EC 1.1.1.23). Catalysed by histidinol dehydrogenase: hisD (EGC82_13155).
Step 10: L-Histidinal <=> L-Histidine. L-Histidinal + H2O + NAD+ <=> L-Histidine + NADH + H+ (R01163, EC 1.1.1.23). Catalysed by histidinol dehydrogenase: hisD.

[Riboflavin biosynthesis, plants and bacteria, GTP => riboflavin/FMN/FAD (module M00125, complete in this genome)]
Step 1: GTP <=> 2,5-Diamino-6-(5-phospho-D-ribosylamino)pyrimidin-4(3H)-one. GTP + 4 H2O <=> Formate + 2,5-Diamino-6-(5-phospho-D-ribosylamino)pyrimidin-4(3H)-one + 2 Orthophosphate (R00425, EC 3.5.4.25). Catalysed by GTP cyclohydrolase II: ribA (EGC82_08910); 3,4-dihydroxy 2-butanone 4-phosphate synthase / GTP cyclohydrolase II: ribB (EGC82_06860).
Step 2: 2,5-Diamino-6-(5-phospho-D-ribosylamino)pyrimidin-4(3H)-one <=> 5-Amino-6-(5'-phosphoribosylamino)uracil. 2,5-Diamino-6-(5-phospho-D-ribosylamino)pyrimidin-4(3H)-one + H2O <=> 5-Amino-6-(5'-phosphoribosylamino)uracil + Ammonia (R03459, EC 3.5.4.26). Catalysed by diaminohydroxyphosphoribosylaminopyrimidine deaminase / 5-amino-6-(5-phosphoribosylamino)uracil reductase: ribD (EGC82_06850).
Step 3: 5-Amino-6-(5'-phosphoribosylamino)uracil <=> 5-Amino-6-(5'-phospho-D-ribitylamino)uracil. 5-Amino-6-(5'-phospho-D-ribitylamino)uracil + NADP+ <=> 5-Amino-6-(5'-phosphoribosylamino)uracil + NADPH + H+ (R03458, EC 1.1.1.193). Catalysed by diaminohydroxyphosphoribosylaminopyrimidine deaminase / 5-amino-6-(5-phosphoribosylamino)uracil reductase: ribD.
Step 4: 5-Amino-6-(5'-phospho-D-ribitylamino)uracil <=> 5-Amino-6-(1-D-ribitylamino)uracil. 5-Amino-6-(5'-phospho-D-ribitylamino)uracil + H2O <=> 5-Amino-6-(1-D-ribitylamino)uracil + Orthophosphate (R07280, EC 3.1.3.104). Catalysed by FMN hydrolase / 5-amino-6-(5-phospho-D-ribitylamino)uracil phosphatase: EGC82_03750.
Step 5: New starting compound: D-Ribulose 5-phosphate <=> L-3,4-Dihydroxybutan-2-one 4-phosphate. D-Ribulose 5-phosphate <=> L-3,4-Dihydroxybutan-2-one 4-phosphate + Formate (R07281, EC 4.1.99.12). Catalysed by 3,4-dihydroxy 2-butanone 4-phosphate synthase: EGC82_02315; 3,4-dihydroxy 2-butanone 4-phosphate synthase / GTP cyclohydrolase II: ribB.
Step 6: 5-Amino-6-(1-D-ribitylamino)uracil + L-3,4-Dihydroxybutan-2-one 4-phosphate <=> 6,7-Dimethyl-8-(D-ribityl)lumazine. 5-Amino-6-(1-D-ribitylamino)uracil + L-3,4-Dihydroxybutan-2-one 4-phosphate <=> 6,7-Dimethyl-8-(D-ribityl)lumazine + 2 H2O + Orthophosphate (R04457, EC 2.5.1.78). Catalysed by 6,7-dimethyl-8-ribityllumazine synthase: EGC82_06865.
Step 7: 6,7-Dimethyl-8-(D-ribityl)lumazine <=> Riboflavin. 2 6,7-Dimethyl-8-(D-ribityl)lumazine <=> Riboflavin + 5-Amino-6-(1-D-ribitylamino)uracil (R00066, EC 2.5.1.9). Catalysed by riboflavin synthase: EGC82_06855, EGC82_11425.
Step 8: Riboflavin <=> FMN. ATP + Riboflavin <=> ADP + FMN (R00549, EC 2.7.1.26). Catalysed by riboflavin kinase / FMN adenylyltransferase: EGC82_16630.
Step 9: FMN <=> FAD. ATP + FMN <=> Diphosphate + FAD (R00161, EC 2.7.7.2). Catalysed by riboflavin kinase / FMN adenylyltransferase: EGC82_16630.

[Menaquinone biosynthesis, chorismate (+ polyprenyl-PP) => menaquinol (module M00116, complete in this genome)]
Step 1: Chorismate <=> Isochorismate (R01717, EC 5.4.4.2). Catalysed by menaquinone-specific isochorismate synthase: EGC82_00295.
Step 2: Isochorismate <=> 2-Succinyl-5-enolpyruvyl-6-hydroxy-3-cyclohexene-1-carboxylate. Isochorismate + 2-Oxoglutarate <=> 2-Succinyl-5-enolpyruvyl-6-hydroxy-3-cyclohexene-1-carboxylate + CO2 (R08165, EC 2.2.1.9). Catalysed by 2-succinyl-5-enolpyruvyl-6-hydroxy-3-cyclohexene-1-carboxylate synthase: EGC82_21070.
Step 3: 2-Succinyl-5-enolpyruvyl-6-hydroxy-3-cyclohexene-1-carboxylate <=> (1R,6R)-6-Hydroxy-2-succinylcyclohexa-2,4-diene-1-carboxylate. 2-Succinyl-5-enolpyruvyl-6-hydroxy-3-cyclohexene-1-carboxylate <=> (1R,6R)-6-Hydroxy-2-succinylcyclohexa-2,4-diene-1-carboxylate + Pyruvate (R08166, EC 4.2.99.20). Catalysed by 2-succinyl-6-hydroxy-2,4-cyclohexadiene-1-carboxylate synthase: menH (EGC82_21075).
Step 4: (1R,6R)-6-Hydroxy-2-succinylcyclohexa-2,4-diene-1-carboxylate <=> 2-Succinylbenzoate. 2-Succinylbenzoate + H2O <=> (1R,6R)-6-Hydroxy-2-succinylcyclohexa-2,4-diene-1-carboxylate (R04031, EC 4.2.1.113). Catalysed by o-succinylbenzoate synthase: EGC82_21080.
Step 5: 2-Succinylbenzoate <=> 2-Succinylbenzoyl-CoA. ATP + 2-Succinylbenzoate + CoA <=> AMP + Diphosphate + 2-Succinylbenzoyl-CoA (R04030, EC 6.2.1.26). Catalysed by o-succinylbenzoate---CoA ligase: menE (EGC82_21085).
Step 6: 2-Succinylbenzoyl-CoA <=> 1,4-Dihydroxy-2-naphthoyl-CoA. 2-Succinylbenzoyl-CoA <=> 1,4-Dihydroxy-2-naphthoyl-CoA + H2O (R07263, EC 4.1.3.36). Catalysed by naphthoate synthase: EGC82_00870.
Step 7: 1,4-Dihydroxy-2-naphthoyl-CoA <=> 1,4-Dihydroxy-2-naphthoate. 1,4-Dihydroxy-2-naphthoyl-CoA + H2O <=> 1,4-Dihydroxy-2-naphthoate + CoA (R07262, EC 3.1.2.28). Catalysed by 1,4-dihydroxy-2-naphthoyl-CoA hydrolase: EGC82_04340.
Step 8: 1,4-Dihydroxy-2-naphthoate + all-trans-Polyprenyl diphosphate <=> Demethylmenaquinol. all-trans-Polyprenyl diphosphate + 1,4-Dihydroxy-2-naphthoate <=> Demethylmenaquinol + Diphosphate + CO2 (R10757, EC 2.5.1.74). Catalysed by 1,4-dihydroxy-2-naphthoate polyprenyltransferase: EGC82_15520.
Step 9: Demethylmenaquinol <=> Menaquinol. Demethylmenaquinol + S-Adenosyl-L-methionine <=> Menaquinol + S-Adenosyl-L-homocysteine (R09736, EC 2.1.1.163). Catalysed by demethylmenaquinone methyltransferase / 2-methoxy-6-polyprenyl-1,4-benzoquinol methylase: ubiE (EGC82_03890).

[Ubiquinone biosynthesis, prokaryotes, chorismate (+ polyprenyl-PP) => ubiquinol (module M00117, complete in this genome)]
Step 1: Chorismate <=> 4-Hydroxybenzoate. 4-Hydroxybenzoate + Pyruvate <=> Chorismate (R01302, EC 4.1.3.40). Catalysed by chorismate lyase: EGC82_01375.
Step 2: 4-Hydroxybenzoate + all-trans-Polyprenyl diphosphate <=> 4-Hydroxy-3-polyprenylbenzoate. all-trans-Polyprenyl diphosphate + 4-Hydroxybenzoate <=> 4-Hydroxy-3-polyprenylbenzoate + Diphosphate (R05000, EC 2.5.1.39). Catalysed by 4-hydroxybenzoate polyprenyltransferase: EGC82_19290.
Step 3: 4-Hydroxy-3-polyprenylbenzoate <=> 2-Polyprenylphenol. 2-Polyprenylphenol + CO2 <=> 4-Hydroxy-3-polyprenylbenzoate (R04985, EC 4.1.1.98). Catalysed by 4-hydroxy-3-polyprenylbenzoate decarboxylase: EGC82_19265; flavin prenyltransferase: EGC82_04745.
Step 4: 2-Polyprenylphenol <=> 2-Polyprenyl-6-hydroxyphenol. 2-Polyprenylphenol + NADPH + H+ + Oxygen <=> 2-Polyprenyl-6-hydroxyphenol + NADP+ + H2O (R08768, EC 1.14.13.240). Catalysed by 2-polyprenylphenol 6-hydroxylase: EGC82_05175.
Step 5: 2-Polyprenyl-6-hydroxyphenol <=> 2-Polyprenyl-6-methoxyphenol. 2-Polyprenyl-6-hydroxyphenol + S-Adenosyl-L-methionine <=> 2-Polyprenyl-6-methoxyphenol + S-Adenosyl-L-homocysteine (R08769, EC 2.1.1.222). Catalysed by 2-polyprenyl-6-hydroxyphenyl methylase / 3-demethylubiquinone-9 3-methyltransferase: ubiG (EGC82_10525).
Step 6: 2-Polyprenyl-6-methoxyphenol <=> 2-Methoxy-6-all-trans-polyprenyl-1,4-benzoquinol. 2-Polyprenyl-6-methoxyphenol + Oxygen <=> 2-Methoxy-6-all-trans-polyprenyl-1,4-benzoquinol + H2O (R12658, EC 1.14.13.-). Catalysed by 2-octaprenyl-6-methoxyphenol hydroxylase: ubiH (EGC82_05170).
Step 7: 2-Methoxy-6-all-trans-polyprenyl-1,4-benzoquinol <=> 5-Methoxy-2-methyl-3-(all-trans-polyprenyl)benzene-1,4-diol. S-Adenosyl-L-methionine + 2-Methoxy-6-all-trans-polyprenyl-1,4-benzoquinol <=> S-Adenosyl-L-homocysteine + 5-Methoxy-2-methyl-3-(all-trans-polyprenyl)benzene-1,4-diol (R09737, EC 2.1.1.201). Catalysed by demethylmenaquinone methyltransferase / 2-methoxy-6-polyprenyl-1,4-benzoquinol methylase: ubiE.
Step 8: 5-Methoxy-2-methyl-3-(all-trans-polyprenyl)benzene-1,4-diol <=> 3-Demethylubiquinol. 5-Methoxy-2-methyl-3-(all-trans-polyprenyl)benzene-1,4-diol + Reduced acceptor + Oxygen <=> 3-Demethylubiquinol + Acceptor + H2O (R12067, EC 1.14.99.60). Catalysed by 3-demethoxyubiquinol 3-hydroxylase: EGC82_17795.
Step 9: 3-Demethylubiquinol <=> Ubiquinol. S-Adenosyl-L-methionine + 3-Demethylubiquinol <=> S-Adenosyl-L-homocysteine + Ubiquinol (R12657, EC 2.1.1.64). Catalysed by 2-polyprenyl-6-hydroxyphenyl methylase / 3-demethylubiquinone-9 3-methyltransferase: ubiG.

[Ubiquinone biosynthesis, O2-independent, prokaryotes, chorismate (+ polyprenyl-PP) => ubiquinol (module M00989, complete in this genome)]
Step 1: Chorismate <=> 4-Hydroxybenzoate. Reaction R01302 (EGC82_01375), as in step 1 of module M00117.
Step 2: 4-Hydroxybenzoate + all-trans-Polyprenyl diphosphate <=> 4-Hydroxy-3-polyprenylbenzoate. Reaction R05000 (EGC82_19290), as in step 2 of module M00117.
Step 3: 4-Hydroxy-3-polyprenylbenzoate <=> 2-Polyprenylphenol. Reaction R04985 (EGC82_19265, EGC82_04745), as in step 3 of module M00117.
Step 4: 2-Polyprenylphenol <=> 2-Polyprenyl-6-hydroxyphenol. 2-Polyprenylphenol + Prephenate + Acceptor <=> 2-Polyprenyl-6-hydroxyphenol + Phenylpyruvate + CO2 + Reduced acceptor (R13439, EC 1.97.1.15). Catalysed by 2-(all-trans-polyprenyl)phenol 6-hydroxylase (prephenate) UbiU: EGC82_06760; 2-(all-trans-polyprenyl)phenol 6-hydroxylase (prephenate) UbiV: EGC82_06755.
Step 5: 2-Polyprenyl-6-hydroxyphenol <=> 2-Polyprenyl-6-methoxyphenol. Reaction R08769 (ubiG), as in step 5 of module M00117.
Step 6: 2-Polyprenyl-6-methoxyphenol <=> 2-Methoxy-6-all-trans-polyprenyl-1,4-benzoquinol. 2-Polyprenyl-6-methoxyphenol + Prephenate + Acceptor <=> 2-Methoxy-6-all-trans-polyprenyl-1,4-benzoquinol + Phenylpyruvate + CO2 + Reduced acceptor (R13440, EC 1.97.1.15). Catalysed by 2-(all-trans-polyprenyl)phenol 6-hydroxylase (prephenate) UbiU: EGC82_06760; 2-(all-trans-polyprenyl)phenol 6-hydroxylase (prephenate) UbiV: EGC82_06755.
Step 7: 2-Methoxy-6-all-trans-polyprenyl-1,4-benzoquinol <=> 5-Methoxy-2-methyl-3-(all-trans-polyprenyl)benzene-1,4-diol. Reaction R09737 (ubiE), as in step 7 of module M00117.
Step 8: 5-Methoxy-2-methyl-3-(all-trans-polyprenyl)benzene-1,4-diol <=> 3-Demethylubiquinol. 5-Methoxy-2-methyl-3-(all-trans-polyprenyl)benzene-1,4-diol + Prephenate + Acceptor <=> 3-Demethylubiquinol + Phenylpyruvate + CO2 + Reduced acceptor (R13441, EC 1.97.1.15). Catalysed by 2-(all-trans-polyprenyl)phenol 6-hydroxylase (prephenate) UbiU: EGC82_06760; 2-(all-trans-polyprenyl)phenol 6-hydroxylase (prephenate) UbiV: EGC82_06755.
Step 9: 3-Demethylubiquinol <=> Ubiquinol. Reaction R12657 (ubiG), as in step 9 of module M00117.

[Shikimate pathway, phosphoenolpyruvate + erythrose-4P => chorismate (module M00022, complete in this genome)]
Step 1: Phosphoenolpyruvate + D-Erythrose 4-phosphate <=> 2-Dehydro-3-deoxy-D-arabino-heptonate 7-phosphate. Phosphoenolpyruvate + D-Erythrose 4-phosphate + H2O <=> 2-Dehydro-3-deoxy-D-arabino-heptonate 7-phosphate + Orthophosphate (R01826, EC 2.5.1.54). Catalysed by 3-deoxy-7-phosphoheptulonate synthase: EGC82_09660, EGC82_16755, EGC82_18460.
Step 2: 2-Dehydro-3-deoxy-D-arabino-heptonate 7-phosphate <=> 3-Dehydroquinate. 2-Dehydro-3-deoxy-D-arabino-heptonate 7-phosphate <=> 3-Dehydroquinate + Orthophosphate (R03083, EC 4.2.3.4). Catalysed by 3-dehydroquinate synthase: EGC82_03340.
Step 3: 3-Dehydroquinate <=> 3-Dehydroshikimate. 3-Dehydroquinate <=> 3-Dehydroshikimate + H2O (R03084, EC 4.2.1.10). Catalysed by 3-dehydroquinate dehydratase II: aroQ (EGC82_19910).
Step 4: 3-Dehydroshikimate <=> Shikimate. Shikimate + NADP+ <=> 3-Dehydroshikimate + NADPH + H+ (R02413, EC 1.1.1.25). Catalysed by shikimate dehydrogenase: EGC82_01285.
Step 5: Shikimate <=> Shikimate 3-phosphate. ATP + Shikimate <=> ADP + Shikimate 3-phosphate (R02412, EC 2.7.1.71). Catalysed by shikimate kinase: aroK (EGC82_03335).
Step 6: Shikimate 3-phosphate <=> 5-O-(1-Carboxyvinyl)-3-phosphoshikimate. Phosphoenolpyruvate + Shikimate 3-phosphate <=> Orthophosphate + 5-O-(1-Carboxyvinyl)-3-phosphoshikimate (R03460, EC 2.5.1.19). Catalysed by 3-phosphoshikimate 1-carboxyvinyltransferase: aroA (EGC82_10560).
Step 7: 5-O-(1-Carboxyvinyl)-3-phosphoshikimate <=> Chorismate. 5-O-(1-Carboxyvinyl)-3-phosphoshikimate <=> Chorismate + Orthophosphate (R01714, EC 4.2.3.5). Catalysed by chorismate synthase: EGC82_15165.

[Tryptophan biosynthesis, chorismate => tryptophan (module M00023, complete in this genome)]
Step 1: Chorismate <=> Anthranilate. Chorismate + Ammonia <=> Anthranilate + Pyruvate + H2O (R00985, EC 4.1.3.27). Catalysed by anthranilate synthase component I: EGC82_14170; anthranilate synthase component II: EGC82_14175. Alternatively: Chorismate + L-Glutamine <=> Anthranilate + Pyruvate + L-Glutamate (R00986, EC 4.1.3.27). Catalysed by anthranilate synthase component I: EGC82_14170; anthranilate synthase component II: EGC82_14175.
Step 2: Anthranilate <=> N-(5-Phospho-D-ribosyl)anthranilate. N-(5-Phospho-D-ribosyl)anthranilate + Diphosphate <=> Anthranilate + 5-Phospho-alpha-D-ribose 1-diphosphate (R01073, EC 2.4.2.18). Catalysed by anthranilate phosphoribosyltransferase: trpD (EGC82_14180).
Step 3: N-(5-Phospho-D-ribosyl)anthranilate <=> 1-(2-Carboxyphenylamino)-1-deoxy-D-ribulose 5-phosphate (R03509, EC 5.3.1.24). Catalysed by indole-3-glycerol phosphate synthase / phosphoribosylanthranilate isomerase: trpF (EGC82_14185).
Step 4: 1-(2-Carboxyphenylamino)-1-deoxy-D-ribulose 5-phosphate <=> Indoleglycerol phosphate. 1-(2-Carboxyphenylamino)-1-deoxy-D-ribulose 5-phosphate <=> Indoleglycerol phosphate + CO2 + H2O (R03508, EC 4.1.1.48). Catalysed by indole-3-glycerol phosphate synthase / phosphoribosylanthranilate isomerase: trpF.
Step 5: Indoleglycerol phosphate <=> L-Tryptophan. L-Serine + Indoleglycerol phosphate <=> L-Tryptophan + D-Glyceraldehyde 3-phosphate + H2O (R02722, EC 4.2.1.20). Catalysed by tryptophan synthase alpha chain: EGC82_14195; tryptophan synthase beta chain: trpB (EGC82_14190).

[Glyoxylate cycle (module M00012, complete in this genome)]
Step 1: Acetyl-CoA + Oxaloacetate <=> Citrate. Citrate + CoA <=> Acetyl-CoA + H2O + Oxaloacetate (R00351, EC 2.3.3.1, 2.3.3.5). Catalysed by citrate synthase: EGC82_09410; 2-methylcitrate synthase: EGC82_12275.
Step 2: Citrate <=> cis-Aconitate. Citrate <=> cis-Aconitate + H2O (R01325, EC 4.2.1.3). Catalysed by aconitate hydratase 2 / 2-methylisocitrate dehydratase: acnB (EGC82_02995); aconitate hydratase A / 2-methylisocitrate dehydratase: acnA (EGC82_00125).
Step 3: cis-Aconitate <=> Isocitrate. Isocitrate <=> cis-Aconitate + H2O (R01900, EC 4.2.1.3). Catalysed by aconitate hydratase 2 / 2-methylisocitrate dehydratase: acnB; aconitate hydratase A / 2-methylisocitrate dehydratase: acnA.
Step 4: Isocitrate <=> Glyoxylate. Isocitrate <=> Succinate + Glyoxylate (R00479, EC 4.1.3.1). Catalysed by isocitrate/methylisocitrate lyase: EGC82_05230.
Step 5: Acetyl-CoA + Glyoxylate <=> (S)-Malate. (S)-Malate + CoA <=> Acetyl-CoA + H2O + Glyoxylate (R00472, EC 2.3.3.9). Catalysed by malate synthase: EGC82_05240, EGC82_07230.
Step 6: (S)-Malate <=> Oxaloacetate. (S)-Malate + NAD+ <=> Oxaloacetate + NADH + H+ (R00342, EC 1.1.1.37). Catalysed by malate dehydrogenase: EGC82_05100.

[Threonine biosynthesis, aspartate => homoserine => threonine (module M00018, complete in this genome)]
Step 1: L-Aspartate <=> 4-Phospho-L-aspartate. ATP + L-Aspartate <=> ADP + 4-Phospho-L-aspartate (R00480, EC 2.7.2.4). Catalysed by aspartate kinase: lysC (EGC82_04185); bifunctional aspartokinase / homoserine dehydrogenase 1: EGC82_16705; bifunctional aspartokinase / homoserine dehydrogenase 2: EGC82_19570.
Step 2: 4-Phospho-L-aspartate <=> L-Aspartate 4-semialdehyde. L-Aspartate 4-semialdehyde + Orthophosphate + NADP+ <=> 4-Phospho-L-aspartate + NADPH + H+ (R02291, EC 1.2.1.11). Catalysed by aspartate-semialdehyde dehydrogenase: EGC82_14345.
Step 3: L-Aspartate 4-semialdehyde <=> L-Homoserine. L-Homoserine + NAD+ <=> L-Aspartate 4-semialdehyde + NADH + H+ (R01773, EC 1.1.1.3). Catalysed by bifunctional aspartokinase / homoserine dehydrogenase 1: EGC82_16705; bifunctional aspartokinase / homoserine dehydrogenase 2: EGC82_19570. Alternatively: L-Homoserine + NADP+ <=> L-Aspartate 4-semialdehyde + NADPH + H+ (R01775, EC 1.1.1.3). Catalysed by bifunctional aspartokinase / homoserine dehydrogenase 1: EGC82_16705; bifunctional aspartokinase / homoserine dehydrogenase 2: EGC82_19570.
Step 4: L-Homoserine <=> O-Phospho-L-homoserine. ATP + L-Homoserine <=> ADP + O-Phospho-L-homoserine (R01771, EC 2.7.1.39). Catalysed by homoserine kinase: EGC82_16700.
Step 5: O-Phospho-L-homoserine <=> L-Threonine. O-Phospho-L-homoserine + H2O <=> L-Threonine + Orthophosphate (R01466, EC 4.2.3.1). Catalysed by threonine synthase: EGC82_16695.

[Leucine biosynthesis, 2-oxoisovalerate => 2-oxoisocaproate (module M00432, complete in this genome)]
Step 1: 3-Methyl-2-oxobutanoic acid + Acetyl-CoA <=> alpha-Isopropylmalate. alpha-Isopropylmalate + CoA <=> Acetyl-CoA + 3-Methyl-2-oxobutanoic acid + H2O (R01213, EC 2.3.3.13). Catalysed by 2-isopropylmalate synthase: EGC82_02715.
Step 2: alpha-Isopropylmalate <=> (2R,3S)-3-Isopropylmalate. alpha-Isopropylmalate <=> 2-Isopropylmaleate + H2O (R03968, EC 4.2.1.33). Catalysed by 3-isopropylmalate/(R)-2-methylmalate dehydratase large subunit: leuC (EGC82_02725); 3-isopropylmalate/(R)-2-methylmalate dehydratase small subunit: leuD (EGC82_02730). Then: (2R,3S)-3-Isopropylmalate <=> 2-Isopropylmaleate + H2O (R04001, EC 4.2.1.33). Catalysed by 3-isopropylmalate/(R)-2-methylmalate dehydratase large subunit: leuC; 3-isopropylmalate/(R)-2-methylmalate dehydratase small subunit: leuD.
Step 3: (2R,3S)-3-Isopropylmalate => 4-Methyl-2-oxopentanoate. (2R,3S)-3-Isopropylmalate + NAD+ <=> (2S)-2-Isopropyl-3-oxosuccinate + NADH + H+ (R04426, EC 1.1.1.85). Catalysed by 3-isopropylmalate dehydrogenase: leuB (EGC82_02720). Then: 4-Methyl-2-oxopentanoate + CO2 <=> (2S)-2-Isopropyl-3-oxosuccinate (R01652). Non-enzymatic.

[dTDP-L-Rha biosynthesis, Glc-1P => dTDP-L-Rha (module M00793, complete in this genome)]
Step 1: D-Glucose 1-phosphate <=> dTDP-glucose. dTTP + D-Glucose 1-phosphate <=> Diphosphate + dTDP-glucose (R02328, EC 2.7.7.24). Catalysed by glucose-1-phosphate thymidylyltransferase: rfbA (EGC82_16275), rfbA (EGC82_16370).
Step 2: dTDP-glucose <=> dTDP-4-oxo-6-deoxy-D-glucose. dTDP-glucose <=> dTDP-4-oxo-6-deoxy-D-glucose + H2O (R06513, EC 4.2.1.46). Catalysed by dTDP-glucose 4,6-dehydratase: rfbB (EGC82_16280), rfbB (EGC82_16375).
Step 3: dTDP-4-oxo-6-deoxy-D-glucose <=> dTDP-4-dehydro-beta-L-rhamnose (R06514, EC 5.1.3.13). Catalysed by dTDP-4-dehydrorhamnose 3,5-epimerase: rfbC (EGC82_16265).
Step 4: dTDP-4-dehydro-beta-L-rhamnose <=> dTDP-L-rhamnose. dTDP-L-rhamnose + NADP+ <=> dTDP-4-dehydro-beta-L-rhamnose + NADPH + H+ (R02777, EC 1.1.1.133). Catalysed by dTDP-4-dehydrorhamnose reductase: EGC82_15670, EGC82_15675, rfbD (EGC82_16270).

[Phenylalanine biosynthesis, chorismate => phenylpyruvate => phenylalanine (module M00024, complete in this genome)]
Step 1: Chorismate <=> Prephenate (R01715, EC 5.4.99.5). Catalysed by chorismate mutase / prephenate dehydratase: EGC82_16740; chorismate mutase / prephenate dehydrogenase: EGC82_16750.
Step 2: Prephenate <=> Phenylpyruvate. Prephenate <=> Phenylpyruvate + H2O + CO2 (R01373, EC 4.2.1.51). Catalysed by chorismate mutase / prephenate dehydratase: EGC82_16740.
